Glyoxylate and dicarboxylate metabolism in an organism or community that the file does not name
Subsystem of Result_N_pharaonis_iOG654 (ankueken/SCC), a genome-scale metabolic model of an organism or community that the file does not name. It holds 6 reactions.
The model file names no subsystems; reactions are grouped by the subsystem or pathway that their identifiers have in BiGG, VMH, KEGG or MetaCyc, so a group may be only a fragment of its pathway.

reaction | equation | compartment | EC | gene rule | PMID
glycine synthase | CO2 + NH3 + NADH + 5,10-Methylenetetrahydrofolate + H+ ⇌ Tetrahydrofolate + NAD+ + Glycine | several | - | - | -
3.5.1.10 | 10-Formyltetrahydrofolate + H2O → Tetrahydrofolate + Formate + H+ | several | - | - | -
1.2.1.2 | NAD+ + Formate ⇌ CO2 + NADH | several | - | - | -
4.1.3.1 | Isocitrate → Glyoxylate + Succinate | several | - | - | -
4.1.1.39 | Oxygen + D-Ribulose 1,5-bisphosphate → 3-Phospho-D-glycerate + 2 H+ + 2-Phosphoglycolate | several | - | - | -
Hydorogen-peroxide:hydrogen-peroxide oxidoreductase | 2 H2O2 → 2 H2O + Oxygen | several | - | - | -